Vitamin B6 metabolism in Methylotuvimicrobium alcaliphilum
Subsystem of Methylomicrobium (SergioBordel/ModelsMethanotrophs), a genome-scale metabolic model of Methylotuvimicrobium alcaliphilum. It holds 11 reactions and 6 genes.
The model file names no subsystems; reactions are grouped by the subsystem or pathway that their identifiers have in BiGG, VMH, KEGG or MetaCyc, so a group may be only a fragment of its pathway.

1. NAD-dependent threonine 4-phosphate dehydrogenase (rxn03951_c0), EC 1.1.1.262
   NAD + 4-(Phosphonooxy)-threonine <-> NADH + H+ + 2-Amino-3-oxo-4-phosphonooxybutyrate  (cytosol_0)
   Genes: 6666666.308629.peg.1186

2. rxn05116 (rxn05116_c0)
   H+ + 2-Amino-3-oxo-4-phosphonooxybutyrate -> CO2 + 3-Amino-2-oxopropyl phosphate  (cytosol_0)
   Genes: 6666666.308629.peg.1186

3. pyridoxine 5'-phosphate synthase (rxn04070_c0), EC 2.6.99.2
   1-deoxy-D-xylulose5-phosphate + 3-Amino-2-oxopropyl phosphate -> 2 H2O + Phosphate + H+ + Pyridoxine phosphate  (cytosol_0)
   Genes: 6666666.308629.peg.598

4. ATP pyridoxine 5 phosphotransferase (rxn01396_c0), EC 2.7.1.-, 2.7.1.35
   ATP + Pyridoxol <-> ADP + H+ + Pyridoxine phosphate  (cytosol_0)
   Genes: 6666666.308629.peg.1003

5. Pyridoxine 5-phosphate:oxygen oxidoreductase (deaminating) (rxn00209_c0), EC 1.4.3.5
   O2 + Pyridoxine phosphate -> Pyridoxal phosphate + H2O2  (cytosol_0)
   Genes: 6666666.308629.peg.2764 or 6666666.308629.peg.2764

6. ATP:pyridoxal 5'-phosphotransferase (rxn00124_c0), EC 2.7.1.35
   ATP + Pyridoxal <-> ADP + Pyridoxal phosphate + H+  (cytosol_0)

7. O-Phospho-4-hydroxy-L-threonine phospho-lyase (adding water) (rxn03446_c0), EC 4.2.3.1
   H2O + 4-(Phosphonooxy)-threonine -> Phosphate + 4-Hydroxy-L-threonine  (cytosol_0)
   Genes: 6666666.308629.peg.1645

8. ATP:pyridoxal 5'-phosphotransferase (rxn01807_c0), EC 2.7.1.35
   ATP + PM <-> ADP + H+ + Pyridoxamine phosphate  (cytosol_0)
   Genes: 6666666.308629.peg.1003

9. Pyridoxamine-5'-phosphate:oxygen oxidoreductase (deaminating) (rxn00208_c0), EC 1.4.3.5
   H2O + O2 + Pyridoxamine phosphate -> NH3 + Pyridoxal phosphate + H2O2  (cytosol_0)

10. O-Phospho-4-hydroxy-L-threonine:2-oxoglutarate aminotransferase (rxn03445_c0), EC 2.6.1.52
   2-Oxoglutarate + 4-(Phosphonooxy)-threonine <-> L-Glutamate + 2-Oxo-3-hydroxy-4-phosphobutanoate  (cytosol_0)
   Genes: 6666666.308629.peg.2644

11. Pyridoxal 5 phosphate synthase (rxn05144_c0)
   L-Glutamine + Glyceraldehyde3-phosphate + D-Ribulose5-phosphate -> 3 H2O + Phosphate + Pyridoxal phosphate + L-Glutamate + H+  (cytosol_0)